Pathway: Lysine degradation - Glaesserella parasuis KL0318
KEGG pathway hpak00310
Organism: Glaesserella parasuis KL0318 (Prokaryotes > Bacteria > other Gammaproteobacteria > Glaesserella)
Derived from the reference map by orthology, which does not show that the pathway is active here.
Class: Metabolism > Amino acid metabolism

Reactions:
* Crotonoyl-CoA => (S)-3-Hydroxybutanoyl-CoA. (S)-3-Hydroxybutanoyl-CoA <=> Crotonoyl-CoA + H2O (R03026, EC 4.2.1.17). Catalysed by 3-hydroxyacyl-CoA dehydrogenase / enoyl-CoA hydratase / 3-hydroxybutyryl-CoA epimerase: JT17_00060.
* (S)-3-Hydroxybutanoyl-CoA <=> Acetoacetyl-CoA. (S)-3-Hydroxybutanoyl-CoA + NAD+ <=> Acetoacetyl-CoA + NADH + H+ (R01975, EC 1.1.1.35). Catalysed by 3-hydroxyacyl-CoA dehydrogenase / enoyl-CoA hydratase / 3-hydroxybutyryl-CoA epimerase: JT17_00060.
* (R)-2-Hydroxyglutarate <=> 2-Oxoglutarate (R13036, EC 1.1.-.-). Catalysed by (R)-2-hydroxyglutarate dehydrogenase: JT17_03645.
* [Dihydrolipoyllysine-residue succinyltransferase] S-glutaryldihydrolipoyllysine => Glutaryl-CoA. Glutaryl-CoA + Enzyme N6-(dihydrolipoyl)lysine <=> CoA + [Dihydrolipoyllysine-residue succinyltransferase] S-glutaryldihydrolipoyllysine (R02571, EC 2.3.1.61). Catalysed by 2-oxoglutarate dehydrogenase E2 component (dihydrolipoamide succinyltransferase): JT17_00160.
* Enzyme N6-(dihydrolipoyl)lysine => Enzyme N6-(lipoyl)lysine. Enzyme N6-(dihydrolipoyl)lysine + NAD+ <=> Enzyme N6-(lipoyl)lysine + NADH + H+ (R07618, EC 1.8.1.4). Catalysed by dihydrolipoyl dehydrogenase: JT17_01165.
